One subsystem of AGORA 1.03 Providencia rustigianii DSM 4541, a genome-scale metabolic model of Providencia rustigianii DSM 4541: 9 reactions and 16 genes.

1. Ferrochelatase, Cytosol
   Fe2+ + Protoporphyrin => 2 proton + Protoheme  (cytosol)
   Genes: 500637.6.peg.2023 or 500637.6.peg.6343

2. Heme O synthase, EC 2.5.1.-
   Farnesyl diphosphate + Water + Protoheme => Heme O + Diphosphate  (cytosol)
   Genes: 500637.6.peg.450 or 500637.6.peg.6641

3. glutamate-1-semialdehyde aminotransferase, EC 5.4.3.8
   L-Glutamate 1-semialdehyde <=> 5-Amino-4-oxopentanoate  (cytosol)
   Genes: 500637.6.peg.1997 or 500637.6.peg.6369

4. Porphobilinogen Synthase, EC 4.2.1.24
   2 5-Amino-4-oxopentanoate => 2 Water + proton + Porphobilinogen  (cytosol)
   Genes: 500637.6.peg.3243 or 500637.6.peg.3704

5. Hydroxymethylbilane Synthase, EC 2.5.1.61, 4.3.1.8
   Water + 4 Porphobilinogen => Hydroxymethylbilane + 4 Ammonium  (cytosol)
   Genes: 500637.6.peg.4878 or 500637.6.peg.554

6. Uroporphyrinogen-Iii Synthase, EC 4.2.1.75
   Hydroxymethylbilane => Water + Uroporphyrinogen III  (cytosol)
   Genes: 500637.6.peg.4879 or 500637.6.peg.553

7. Uroporphyrinogen Decarboxylase (Uroporphyrinogen Iii), EC 4.1.1.37
   4 proton + Uroporphyrinogen III => 4 carbon dioxide + Coproporphyrinogen III  (cytosol)
   Genes: 500637.6.peg.1436 or 500637.6.peg.4919

8. Coproporphyrinogen Oxidase (O2 Required), EC 1.3.3.3
   Coproporphyrinogen III + 2 proton + O2 => 2 carbon dioxide + 2 Water + Protoporphyrinogen IX  (cytosol)
   Genes: 500637.6.peg.1601 or 500637.6.peg.5915

9. uroporphyrinogen decarboxylase (uroporphyrinogen I)
   UroporphyrinogenI + 4 proton => 4 carbon dioxide + Coproporphyrinogen I  (cytosol)
   Genes: 500637.6.peg.1436 or 500637.6.peg.4919

Genes: 500637.6.peg.1601, 500637.6.peg.5915, 500637.6.peg.2023, 500637.6.peg.6343, 500637.6.peg.1997, 500637.6.peg.6369, 500637.6.peg.450, 500637.6.peg.6641, 500637.6.peg.4878, 500637.6.peg.554, 500637.6.peg.3243, 500637.6.peg.3704, 500637.6.peg.4879, 500637.6.peg.553, 500637.6.peg.1436, 500637.6.peg.4919

Subsystem: Heme synthesis